A KEGG organism pathway
Organism: Burkholderia pseudomallei 1026b (Prokaryotes > Bacteria > Betaproteobacteria > Burkholderia)
Derived from the reference map by orthology, which does not show that the pathway is active here.
Only part of this genome's gene assignments is listed here.

Reaction sequence 1
(1) Nitrate <=> Nitrite. Nitrite + Acceptor + H2O <=> Nitrate + Reduced acceptor (R00798, EC 1.7.99.-). Catalysed by nitrate reductase / nitrite oxidoreductase, alpha subunit: narG (BP1026B_I1018), BP1026B_II1225; nitrate reductase / nitrite oxidoreductase, beta subunit: narH (BP1026B_I1017), BP1026B_II1224; assimilatory nitrate reductase catalytic subunit: BP1026B_I2986; nitrate reductase gamma subunit: BP1026B_I1015, narI (BP1026B_II1222).
(2) Nitrite => Ammonia. Ammonia + 3 NAD+ + 2 H2O <=> Nitrite + 3 NADH + 3 H+ (R00787, EC 1.7.1.15, 1.7.1.4). Catalysed by nitrite reductase (NADH) large subunit: nirB (BP1026B_II1318); nitrite reductase (NADH) small subunit: BP1026B_II1317; nitrite reductase [NAD(P)H] small subunit: BP1026B_I2985; nitrite reductase [NAD(P)H] large subunit: BP1026B_I2984. Alternatively: Ammonia + 3 NADP+ + 2 H2O <=> Nitrite + 3 NADPH + 3 H+ (R00789, EC 1.7.1.4). Catalysed by nitrite reductase [NAD(P)H] small subunit: BP1026B_I2985; nitrite reductase [NAD(P)H] large subunit: BP1026B_I2984.

Reaction sequence 2
(1) Nitrate <=> Nitrite. Reaction R00798 (narG, BP1026B_II1225, narH, BP1026B_II1224, BP1026B_I2986, BP1026B_I1015, narI), as in step 1 of reaction sequence 1.
(2) Nitrite => Nitric oxide. Nitric oxide + H2O + Ferricytochrome c <=> Nitrite + Ferrocytochrome c + H+ (R00783, EC 1.7.2.1). Catalysed by nitrite reductase (NO-forming): BP1026B_II1540, BP1026B_II1580. Alternatively: Nitric oxide + H2O + Oxidized azurin <=> Nitrite + Reduced azurin + H+ (R00785, EC 1.7.2.1). Catalysed by nitrite reductase (NO-forming): BP1026B_II1540, BP1026B_II1580.
(3) Nitric oxide => Nitrous oxide. 2 Nitric oxide + 2 Ferrocytochrome c + 2 H+ <=> Nitrous oxide + 2 Ferricytochrome c + H2O (R00294, EC 1.7.2.5). Catalysed by nitric oxide reductase subunit B: BP1026B_I0974.
(4) Nitrous oxide => Nitrogen. Nitrogen + 2 Ferricytochrome c + H2O <=> Nitrous oxide + 2 Ferrocytochrome c + 2 H+ (R02804, EC 1.7.2.4). Catalysed by nitrous-oxide reductase: nosZ (BP1026B_I1546).

Further reactions
* Nitrate => Nitrite. Nitrate + Hydroquinone <=> Nitrite + Quinone + H2O (R09497, EC 1.7.5.1). Catalysed by nitrate reductase / nitrite oxidoreductase, alpha subunit: narG, BP1026B_II1225; nitrate reductase / nitrite oxidoreductase, beta subunit: narH, BP1026B_II1224; nitrate reductase gamma subunit: BP1026B_I1015, narI.
* Carbamoyl phosphate => Carbamate. ATP + Carbamate <=> ADP + Carbamoyl phosphate (R01395, EC 2.7.2.2). Catalysed by carbamate kinase: arcC (BP1026B_I1701).
* Ammonia => L-Glutamine. ATP + L-Glutamate + Ammonia <=> ADP + Orthophosphate + L-Glutamine (R00253, EC 6.3.1.2). Catalysed by glutamine synthetase: BP1026B_I0992, glnA (BP1026B_I1009), BP1026B_II0523.
* L-Glutamate <=> Ammonia. L-Glutamate + NAD+ + H2O <=> 2-Oxoglutarate + Ammonia + NADH + H+ (R00243, EC 1.4.1.3). Catalysed by glutamate dehydrogenase (NAD(P)+): BP1026B_I0385.
* L-Glutamate <=> Ammonia. L-Glutamate + NADP+ + H2O <=> 2-Oxoglutarate + Ammonia + NADPH + H+ (R00248, EC 1.4.1.13, 1.4.1.3). Catalysed by glutamate dehydrogenase (NAD(P)+): BP1026B_I0385; glutamate synthase (NADPH) large chain: glt1 (BP1026B_I3388); glutamate synthase (NADPH) small chain: gltD (BP1026B_I3387).
* L-Glutamine => L-Glutamate. 2 L-Glutamate + NADP+ <=> L-Glutamine + 2-Oxoglutarate + NADPH + H+ (R00114, EC 1.4.1.13). Catalysed by glutamate synthase (NADPH) large chain: glt1; glutamate synthase (NADPH) small chain: gltD.
* CO2 => HCO3-. HCO3- + H+ <=> CO2 + H2O (R10092, EC 4.2.1.1). Catalysed by carbonic anhydrase: cynT (BP1026B_I0360), BP1026B_I2353, BP1026B_I3134; carbonic anhydrase: BP1026B_I1064.
* HCO3- + Cyanate => Carbamate. Cyanate + H+ + HCO3- <=> CO2 + Carbamate (R03546, EC 4.2.1.104). Catalysed by cyanate lyase: cynS (BP1026B_I0359).
* 2-Nitropropane => Nitrite. Ethylnitronate + Oxygen + Reduced FMN <=> Acetaldehyde + Nitrite + FMN + H2O (R00025, EC 1.13.12.16). Catalysed by nitronate monooxygenase: BP1026B_I0963, BP1026B_I1489, BP1026B_I3179, BP1026B_I3520.

The pathway described above: Nitrogen metabolism - Burkholderia pseudomallei 1026b
KEGG pathway bpz00910
Class: Metabolism > Energy metabolism

Modules complete in this genome
* Assimilatory nitrate reduction, nitrate => ammonia (M00531)
* Dissimilatory nitrate reduction, nitrate => ammonia (M00530)
